Metabolic pathways - Pelagerythrobacter marensis (part 4 of 7)
KEGG pathway amx01100
Organism: Pelagerythrobacter marensis (Prokaryotes > Bacteria > Alphaproteobacteria > Pelagerythrobacter)
Genes are placed on KEGG's reference pathway by orthology. The organism may not use every step.

C5 isoprenoid biosynthesis, non-mevalonate pathway (module M00096, partly present):
5) 2-Phospho-4-(cytidine 5'-diphospho)-2-C-methyl-D-erythritol <=> 2-C-Methyl-D-erythritol 2,4-cyclodiphosphate. 2-Phospho-4-(cytidine 5'-diphospho)-2-C-methyl-D-erythritol <=> 2-C-Methyl-D-erythritol 2,4-cyclodiphosphate + CMP (R05637, EC 4.6.1.12). Catalysed by 2-C-methyl-D-erythritol 4-phosphate cytidylyltransferase / 2-C-methyl-D-erythritol 2,4-cyclodiphosphate synthase: AM2010_966.
6) 2-C-Methyl-D-erythritol 2,4-cyclodiphosphate <=> 1-Hydroxy-2-methyl-2-butenyl 4-diphosphate. 2-C-Methyl-D-erythritol 2,4-cyclodiphosphate + 2 Reduced ferredoxin <=> 1-Hydroxy-2-methyl-2-butenyl 4-diphosphate + H2O + 2 Oxidized ferredoxin (R08689, EC 1.17.7.1). Catalysed by (E)-4-hydroxy-3-methylbut-2-enyl-diphosphate synthase: AM2010_2672. Alternatively: 1-Hydroxy-2-methyl-2-butenyl 4-diphosphate + H2O + Oxidized flavodoxin <=> 2-C-Methyl-D-erythritol 2,4-cyclodiphosphate + Reduced flavodoxin (R10859, EC 1.17.7.3). Catalysed by (E)-4-hydroxy-3-methylbut-2-enyl-diphosphate synthase: AM2010_2672.
7) 1-Hydroxy-2-methyl-2-butenyl 4-diphosphate <=> Isopentenyl diphosphate. 1-Hydroxy-2-methyl-2-butenyl 4-diphosphate + 2 Reduced ferredoxin + 2 H+ <=> Isopentenyl diphosphate + 2 Oxidized ferredoxin + H2O (R05884, EC 1.17.7.4). Catalysed by 4-hydroxy-3-methylbut-2-en-1-yl diphosphate reductase: AM2010_392.
8) Isopentenyl diphosphate <=> Dimethylallyl diphosphate. Reaction R01123. No gene is listed for this step.

Pimeloyl-ACP biosynthesis, BioC-BioH pathway, malonyl-ACP => pimeloyl-ACP (module M00572, partly present):
1) Malonyl-[acyl-carrier protein] <=> Malonyl-[acp] methyl ester. Reaction R09543. No gene is listed for this step.
2) Malonyl-[acp] methyl ester <=> 3-Ketoglutaryl-[acp] methyl ester. Malonyl-[acp] methyl ester + Malonyl-[acyl-carrier protein] <=> 3-Ketoglutaryl-[acp] methyl ester + CO2 + Acyl-carrier protein (R10115, EC 2.3.1.179). Catalysed by 3-oxoacyl-[acyl-carrier-protein] synthase II: AM2010_769.
3) 3-Ketoglutaryl-[acp] methyl ester <=> 3-Hydroxyglutaryl-[acp] methyl ester. 3-Ketoglutaryl-[acp] methyl ester + NADPH + H+ <=> 3-Hydroxyglutaryl-[acp] methyl ester + NADP+ (R10116, EC 1.1.1.100). Catalysed by 3-oxoacyl-[acyl-carrier protein] reductase: AM2010_1141, AM2010_1401, AM2010_1733, AM2010_2136.
4) 3-Hydroxyglutaryl-[acp] methyl ester <=> Enoylglutaryl-[acp] methyl ester. 3-Hydroxyglutaryl-[acp] methyl ester <=> Enoylglutaryl-[acp] methyl ester + H2O (R10117, EC 4.2.1.59). Catalysed by 3-hydroxyacyl-[acyl-carrier-protein] dehydratase: AM2010_740.
5) Enoylglutaryl-[acp] methyl ester <=> Glutaryl-[acp] methyl ester. Enoylglutaryl-[acp] methyl ester + NADPH + H+ <=> Glutaryl-[acp] methyl ester + NADP+ (R10118, EC 1.3.1.10). Catalysed by enoyl-[acyl-carrier protein] reductase I: AM2010_2176.
6) Glutaryl-[acp] methyl ester <=> 3-Ketopimeloyl-[acp] methyl ester. Glutaryl-[acp] methyl ester + Malonyl-[acyl-carrier protein] <=> 3-Ketopimeloyl-[acp] methyl ester + CO2 + Acyl-carrier protein (R10119, EC 2.3.1.179). Catalysed by 3-oxoacyl-[acyl-carrier-protein] synthase II: AM2010_769.
7) 3-Ketopimeloyl-[acp] methyl ester <=> 3-Hydroxypimeloyl-[acp] methyl ester. 3-Ketopimeloyl-[acp] methyl ester + NADPH + H+ <=> 3-Hydroxypimeloyl-[acp] methyl ester + NADP+ (R10120, EC 1.1.1.100). Catalysed by 3-oxoacyl-[acyl-carrier protein] reductase: AM2010_1141, AM2010_1401, AM2010_1733, AM2010_2136.
8) 3-Hydroxypimeloyl-[acp] methyl ester <=> Enoylpimeloyl-[acp] methyl ester. 3-Hydroxypimeloyl-[acp] methyl ester <=> Enoylpimeloyl-[acp] methyl ester + H2O (R10121, EC 4.2.1.59). Catalysed by 3-hydroxyacyl-[acyl-carrier-protein] dehydratase: AM2010_740.
9) Enoylpimeloyl-[acp] methyl ester <=> Pimeloyl-[acyl-carrier protein] methyl ester. Enoylpimeloyl-[acp] methyl ester + NADPH + H+ <=> Pimeloyl-[acyl-carrier protein] methyl ester + NADP+ (R10122, EC 1.3.1.10). Catalysed by enoyl-[acyl-carrier protein] reductase I: AM2010_2176.
10) Pimeloyl-[acyl-carrier protein] methyl ester <=> Pimeloyl-[acyl-carrier protein]. Reaction R09725. No gene is listed for this step.

PreQ1 biosynthesis, GTP => 7-Aminomethyl-7-deazaguanine (module M00988, partly present):
1) GTP <=> Formamidopyrimidine nucleoside triphosphate. Reaction R00428 (AM2010_1084), as in step 1 of module M00126.
2) Formamidopyrimidine nucleoside triphosphate <=> 2,5-Diaminopyrimidine nucleoside triphosphate. Reaction R05046 (AM2010_1084), as in step 2 of module M00126.
3) 2,5-Diaminopyrimidine nucleoside triphosphate <=> 2,5-Diamino-6-(5'-triphosphoryl-3',4'-trihydroxy-2'-oxopentyl)-amino-4-oxopyrimidine. Reaction R05048 (AM2010_1084), as in step 3 of module M00126.
4) 2,5-Diamino-6-(5'-triphosphoryl-3',4'-trihydroxy-2'-oxopentyl)-amino-4-oxopyrimidine <=> 7,8-Dihydroneopterin 3'-triphosphate. Reaction R04639 (AM2010_1084), as in step 4 of module M00126.
5) 7,8-Dihydroneopterin 3'-triphosphate <=> 6-Carboxy-5,6,7,8-tetrahydropterin. Reaction R09959. No gene is listed for this step.
6) 6-Carboxy-5,6,7,8-tetrahydropterin <=> 7-Carboxy-7-carbaguanine. 6-Carboxy-5,6,7,8-tetrahydropterin <=> 7-Carboxy-7-carbaguanine + Ammonia (R10002, EC 4.3.99.3). Catalysed by 7-carboxy-7-deazaguanine synthase: AM2010_350.
7) 7-Carboxy-7-carbaguanine <=> 7-Cyano-7-carbaguanine. 2 ATP + Ammonia + 7-Carboxy-7-carbaguanine <=> 2 AMP + 2 Diphosphate + 7-Cyano-7-carbaguanine (R09978, EC 6.3.4.20). Catalysed by 7-cyano-7-deazaguanine synthase: AM2010_2071.
8) 7-Cyano-7-carbaguanine <=> 7-Aminomethyl-7-carbaguanine. 7-Aminomethyl-7-carbaguanine + 2 NADP+ <=> 7-Cyano-7-carbaguanine + 2 NADPH + 2 H+ (R07605, EC 1.7.1.13). Catalysed by 7-cyano-7-deazaguanine reductase: AM2010_1259.

Tryptophan biosynthesis, chorismate => tryptophan (module M00023, partly present):
1) Chorismate <=> Anthranilate. Chorismate + Ammonia <=> Anthranilate + Pyruvate + H2O (R00985, EC 4.1.3.27). Catalysed by anthranilate synthase component II: AM2010_1149. Alternatively: Chorismate + L-Glutamine <=> Anthranilate + Pyruvate + L-Glutamate (R00986, EC 4.1.3.27). Catalysed by anthranilate synthase component II: AM2010_1149.
2) Anthranilate <=> N-(5-Phospho-D-ribosyl)anthranilate. N-(5-Phospho-D-ribosyl)anthranilate + Diphosphate <=> Anthranilate + 5-Phospho-alpha-D-ribose 1-diphosphate (R01073, EC 2.4.2.18). Catalysed by anthranilate phosphoribosyltransferase: AM2010_1150.
3) N-(5-Phospho-D-ribosyl)anthranilate <=> 1-(2-Carboxyphenylamino)-1-deoxy-D-ribulose 5-phosphate (R03509, EC 5.3.1.24). Catalysed by phosphoribosylanthranilate isomerase: AM2010_1204.
4) 1-(2-Carboxyphenylamino)-1-deoxy-D-ribulose 5-phosphate <=> Indoleglycerol phosphate. 1-(2-Carboxyphenylamino)-1-deoxy-D-ribulose 5-phosphate <=> Indoleglycerol phosphate + CO2 + H2O (R03508, EC 4.1.1.48). Catalysed by indole-3-glycerol phosphate synthase: AM2010_1277.
5) Indoleglycerol phosphate <=> L-Tryptophan. L-Serine + Indoleglycerol phosphate <=> L-Tryptophan + D-Glyceraldehyde 3-phosphate + H2O (R02722, EC 4.2.1.20). Catalysed by tryptophan synthase alpha chain: AM2010_1207; tryptophan synthase beta chain: AM2010_1206.

De novo pyrimidine biosynthesis, glutamine (+ PRPP) => UMP (module M00051, partly present):
1) L-Glutamine <=> Carbamoyl phosphate. 2 ATP + L-Glutamine + HCO3- + H2O <=> 2 ADP + Orthophosphate + L-Glutamate + Carbamoyl phosphate (R00575, EC 6.3.5.5). Catalysed by carbamoyl-phosphate synthase large subunit: AM2010_834; carbamoyl-phosphate synthase small subunit: AM2010_832.
2) Carbamoyl phosphate <=> N-Carbamoyl-L-aspartate. Carbamoyl phosphate + L-Aspartate <=> Orthophosphate + N-Carbamoyl-L-aspartate (R01397, EC 2.1.3.2). Catalysed by aspartate carbamoyltransferase catalytic subunit: AM2010_312.
3) N-Carbamoyl-L-aspartate <=> (S)-Dihydroorotate. (S)-Dihydroorotate + H2O <=> N-Carbamoyl-L-aspartate (R01993, EC 3.5.2.3). Catalysed by dihydroorotase: AM2010_1358, AM2010_313.
4) (S)-Dihydroorotate <=> Orotate. (S)-Dihydroorotate + Quinone <=> Orotate + Hydroquinone (R01868, EC 1.3.5.2). Catalysed by dihydroorotate dehydrogenase: AM2010_2263.
5) Orotate + 5-Phospho-alpha-D-ribose 1-diphosphate <=> Orotidine 5'-phosphate. Orotidine 5'-phosphate + Diphosphate <=> Orotate + 5-Phospho-alpha-D-ribose 1-diphosphate (R01870, EC 2.4.2.10). Catalysed by orotate phosphoribosyltransferase: AM2010_1385.
6) Orotidine 5'-phosphate <=> UMP. Orotidine 5'-phosphate <=> UMP + CO2 (R00965, EC 4.1.1.23). Catalysed by orotidine-5'-phosphate decarboxylase: AM2010_1203.

Ubiquinone biosynthesis, prokaryotes, chorismate (+ polyprenyl-PP) => ubiquinol (module M00117, partly present):
1) Chorismate <=> 4-Hydroxybenzoate. Reaction R01302. No gene is listed for this step.
2) 4-Hydroxybenzoate + all-trans-Polyprenyl diphosphate <=> 4-Hydroxy-3-polyprenylbenzoate. all-trans-Polyprenyl diphosphate + 4-Hydroxybenzoate <=> 4-Hydroxy-3-polyprenylbenzoate + Diphosphate (R05000, EC 2.5.1.39). Catalysed by 4-hydroxybenzoate polyprenyltransferase: AM2010_608.
3) 4-Hydroxy-3-polyprenylbenzoate <=> 2-Polyprenylphenol. Reaction R04985. No gene is listed for this step.
4) 2-Polyprenylphenol <=> 2-Polyprenyl-6-hydroxyphenol. Reaction R08768. No gene is listed for this step.
5) 2-Polyprenyl-6-hydroxyphenol <=> 2-Polyprenyl-6-methoxyphenol. 2-Polyprenyl-6-hydroxyphenol + S-Adenosyl-L-methionine <=> 2-Polyprenyl-6-methoxyphenol + S-Adenosyl-L-homocysteine (R08769, EC 2.1.1.222). Catalysed by 2-polyprenyl-6-hydroxyphenyl methylase / 3-demethylubiquinone-9 3-methyltransferase: AM2010_1963.
6) 2-Polyprenyl-6-methoxyphenol <=> 2-Methoxy-6-all-trans-polyprenyl-1,4-benzoquinol. 2-Polyprenyl-6-methoxyphenol + Oxygen <=> 2-Methoxy-6-all-trans-polyprenyl-1,4-benzoquinol + H2O (R12658, EC 1.14.13.-). Catalysed by 2-octaprenyl-6-methoxyphenol hydroxylase: AM2010_1799.
7) 2-Methoxy-6-all-trans-polyprenyl-1,4-benzoquinol <=> 5-Methoxy-2-methyl-3-(all-trans-polyprenyl)benzene-1,4-diol. S-Adenosyl-L-methionine + 2-Methoxy-6-all-trans-polyprenyl-1,4-benzoquinol <=> S-Adenosyl-L-homocysteine + 5-Methoxy-2-methyl-3-(all-trans-polyprenyl)benzene-1,4-diol (R09737, EC 2.1.1.201). Catalysed by demethylmenaquinone methyltransferase / 2-methoxy-6-polyprenyl-1,4-benzoquinol methylase: AM2010_2699.
8) 5-Methoxy-2-methyl-3-(all-trans-polyprenyl)benzene-1,4-diol <=> 3-Demethylubiquinol. 5-Methoxy-2-methyl-3-(all-trans-polyprenyl)benzene-1,4-diol + Reduced acceptor + Oxygen <=> 3-Demethylubiquinol + Acceptor + H2O (R12067, EC 1.14.99.60). Catalysed by 3-demethoxyubiquinol 3-hydroxylase: AM2010_2197.
9) 3-Demethylubiquinol <=> Ubiquinol. S-Adenosyl-L-methionine + 3-Demethylubiquinol <=> S-Adenosyl-L-homocysteine + Ubiquinol (R12657, EC 2.1.1.64). Catalysed by 2-polyprenyl-6-hydroxyphenyl methylase / 3-demethylubiquinone-9 3-methyltransferase: AM2010_1963.

Siroheme biosynthesis, glutamyl-tRNA => siroheme (module M00846, partly present):
1) L-Glutamyl-tRNA(Glu) <=> (S)-4-Amino-5-oxopentanoate. Reaction R04109. No gene is listed for this step.
2) (S)-4-Amino-5-oxopentanoate <=> 5-Aminolevulinate. Reaction R02272. No gene is listed for this step.
3) 5-Aminolevulinate <=> Porphobilinogen. Reaction R00036 (AM2010_2220), as in step 4 of module M00121.
4) Porphobilinogen <=> Hydroxymethylbilane. Reaction R00084 (AM2010_1802), as in step 5 of module M00121.
5) Hydroxymethylbilane <=> Uroporphyrinogen III. Reaction R03165 (AM2010_1801), as in step 6 of module M00121.
6) Uroporphyrinogen III <=> Precorrin 2. 2 S-Adenosyl-L-methionine + Uroporphyrinogen III <=> 2 S-Adenosyl-L-homocysteine + Precorrin 2 (R03194, EC 2.1.1.107). Catalysed by uroporphyrin-III C-methyltransferase / precorrin-2 dehydrogenase / sirohydrochlorin ferrochelatase: AM2010_1247; uroporphyrin-III C-methyltransferase: AM2010_456.
7) Precorrin 2 <=> Sirohydrochlorin. Precorrin 2 + NAD+ <=> Sirohydrochlorin + NADH + H+ (R03947, EC 1.3.1.76). Catalysed by uroporphyrin-III C-methyltransferase / precorrin-2 dehydrogenase / sirohydrochlorin ferrochelatase: AM2010_1247.
8) Sirohydrochlorin <=> Siroheme. Siroheme + 2 H+ <=> Fe2+ + Sirohydrochlorin (R02864, EC 4.99.1.4). Catalysed by uroporphyrin-III C-methyltransferase / precorrin-2 dehydrogenase / sirohydrochlorin ferrochelatase: AM2010_1247.

Pyridoxal phosphate biosynthesis, erythrose-4P => pyridoxal-P (module M00124, partly present):
1) D-Erythrose 4-phosphate <=> 4-Phospho-D-erythronate. Reaction R01825. No gene is listed for this step.
2) 4-Phospho-D-erythronate <=> 2-Oxo-3-hydroxy-4-phosphobutanoate. Reaction R04210. No gene is listed for this step.
3) 2-Oxo-3-hydroxy-4-phosphobutanoate <=> O-Phospho-4-hydroxy-L-threonine. O-Phospho-4-hydroxy-L-threonine + 2-Oxoglutarate <=> 2-Oxo-3-hydroxy-4-phosphobutanoate + L-Glutamate (R05085, EC 2.6.1.52). Catalysed by phosphoserine aminotransferase: AM2010_1252.
4) O-Phospho-4-hydroxy-L-threonine <=> 2-Amino-3-oxo-4-phosphonooxybutyrate. O-Phospho-4-hydroxy-L-threonine + NAD+ <=> 2-Amino-3-oxo-4-phosphonooxybutyrate + NADH + H+ (R05681, EC 1.1.1.262). Catalysed by 4-hydroxythreonine-4-phosphate dehydrogenase: AM2010_1760.
5) 2-Amino-3-oxo-4-phosphonooxybutyrate <=> 3-Amino-2-oxopropyl phosphate. 2-Amino-3-oxo-4-phosphonooxybutyrate <=> 3-Amino-2-oxopropyl phosphate + CO2 (R07406, EC 1.1.1.262). Catalysed by 4-hydroxythreonine-4-phosphate dehydrogenase: AM2010_1760.
6) 3-Amino-2-oxopropyl phosphate <=> Pyridoxine phosphate. 3-Amino-2-oxopropyl phosphate + 1-Deoxy-D-xylulose 5-phosphate <=> Pyridoxine phosphate + Orthophosphate + 2 H2O (R05838, EC 2.6.99.2). Catalysed by pyridoxine 5-phosphate synthase: AM2010_1386.
7) Pyridoxine phosphate <=> Pyridoxal phosphate. Pyridoxine phosphate + Oxygen <=> Hydrogen peroxide + Pyridoxal phosphate (R00278, EC 1.4.3.5). Catalysed by pyridoxamine 5'-phosphate oxidase: AM2010_2173.

NAD biosynthesis, tryptophan => quinolinate => NAD (module M00912, partly present):
1) L-Tryptophan <=> L-Formylkynurenine. L-Tryptophan + Oxygen <=> L-Formylkynurenine (R00678, EC 1.13.11.11, 1.13.11.52). Catalysed by tryptophan 2,3-dioxygenase: AM2010_2033; indoleamine 2,3-dioxygenase: AM2010_904.
2) L-Formylkynurenine <=> L-Kynurenine. Reaction R01959. No gene is listed for this step.
3) L-Kynurenine <=> 3-Hydroxy-L-kynurenine. Reaction R01960. No gene is listed for this step.
4) 3-Hydroxy-L-kynurenine <=> 3-Hydroxyanthranilate. 3-Hydroxy-L-kynurenine + H2O <=> 3-Hydroxyanthranilate + L-Alanine (R02668, EC 3.7.1.3). Catalysed by kynureninase: AM2010_2032.
5) 3-Hydroxyanthranilate <=> 2-Amino-3-carboxymuconate semialdehyde. Reaction R02665. No gene is listed for this step.
6) 2-Amino-3-carboxymuconate semialdehyde <=> Quinolinate. Quinolinate + H2O <=> 2-Amino-3-carboxymuconate semialdehyde (R04293). Non-enzymatic.
7) Quinolinate <=> Nicotinate D-ribonucleotide. Reaction R03348 (AM2010_2286), as in step 3 of module M00115.
8) Nicotinate D-ribonucleotide <=> Deamino-NAD+. Reaction R03005 (AM2010_2203), as in step 4 of module M00115.
9) Deamino-NAD+ <=> NAD+. Reaction R00257 (AM2010_477), as in step 5 of module M00115.

Glucuronate degradation, glucuronate => pyruvate + glyceraldehyde-3P (module M00061, partly present):
1) D-Glucuronate <=> D-Fructuronate (R01482, EC 5.3.1.12). Catalysed by glucuronate isomerase: AM2010_2542.
2) D-Fructuronate <=> D-Mannonate. D-Mannonate + NAD+ <=> D-Fructuronate + NADH + H+ (R02454, EC 1.1.1.57). Catalysed by fructuronate reductase: AM2010_2543.
3) D-Mannonate <=> 2-Dehydro-3-deoxy-D-gluconate. Reaction R05606. No gene is listed for this step.
4) 2-Dehydro-3-deoxy-D-gluconate <=> 2-Dehydro-3-deoxy-6-phospho-D-gluconate. ATP + 2-Dehydro-3-deoxy-D-gluconate <=> ADP + 2-Dehydro-3-deoxy-6-phospho-D-gluconate (R01541, EC 2.7.1.45). Catalysed by 2-dehydro-3-deoxygluconokinase: AM2010_1732, AM2010_2531.
5) 2-Dehydro-3-deoxy-6-phospho-D-gluconate <=> Pyruvate + D-Glyceraldehyde 3-phosphate. Reaction R05605 (AM2010_256), as in step 4 of module M00008.

Tyrosine degradation, tyrosine => homogentisate (module M00044, partly present):
1) L-Tyrosine <=> 3-(4-Hydroxyphenyl)pyruvate. L-Tyrosine + 2-Oxoglutarate <=> 3-(4-Hydroxyphenyl)pyruvate + L-Glutamate (R00734, EC 2.6.1.1, 2.6.1.57, 2.6.1.9). Catalysed by aspartate aminotransferase: AM2010_2431; histidinol-phosphate aminotransferase: AM2010_2592; aromatic-amino-acid transaminase: AM2010_1845.
2) 3-(4-Hydroxyphenyl)pyruvate <=> Homogentisate. 3-(4-Hydroxyphenyl)pyruvate + Oxygen <=> Homogentisate + CO2 (R02521, EC 1.13.11.27). Catalysed by 4-hydroxyphenylpyruvate dioxygenase: AM2010_988.
3) Homogentisate <=> 4-Maleylacetoacetate. Reaction R02519. No gene is listed for this step.
4) 4-Maleylacetoacetate <=> 4-Fumarylacetoacetate (R03181, EC 5.2.1.2). Catalysed by maleylacetoacetate isomerase: AM2010_1811.
5) 4-Fumarylacetoacetate <=> Acetoacetate + Fumarate. Acetoacetate + Fumarate <=> 4-Fumarylacetoacetate + H2O (R01364, EC 3.7.1.2). Catalysed by fumarylacetoacetate (FAA) hydrolase: AM2010_1812.

Assimilatory sulfate reduction, sulfate => H2S (module M00176, partly present):
1) Sulfate <=> Adenylyl sulfate. ATP + Sulfate <=> Diphosphate + Adenylyl sulfate (R00529, EC 2.7.7.4). Catalysed by bifunctional enzyme CysN/CysC: AM2010_2120; sulfate adenylyltransferase subunit 2: AM2010_2119.
2) Adenylyl sulfate <=> 3'-Phosphoadenylyl sulfate. ATP + Adenylyl sulfate <=> ADP + 3'-Phosphoadenylyl sulfate (R00509, EC 2.7.1.25). Catalysed by bifunctional enzyme CysN/CysC: AM2010_2120.
3) 3'-Phosphoadenylyl sulfate <=> Sulfite. Thioredoxin + 3'-Phosphoadenylyl sulfate <=> Thioredoxin disulfide + Sulfite + Adenosine 3',5'-bisphosphate (R02021, EC 1.8.4.8). Catalysed by phosphoadenosine phosphosulfate reductase: AM2010_452.
4) Sulfite <=> Hydrogen sulfide. Hydrogen sulfide + 3 NADP+ + 3 H2O <=> Sulfite + 3 NADPH + 3 H+ (R00858, EC 1.8.1.2). Catalysed by sulfite reductase (NADPH) hemoprotein beta-component: AM2010_454.

Galacturonate degradation, bacteria, galacturonate => pyruvate + glyceraldehyde-3P (module M00631, partly present):
1) D-Galacturonate <=> D-Tagaturonate (R01983, EC 5.3.1.12). Catalysed by glucuronate isomerase: AM2010_2542.
2) D-Tagaturonate <=> D-Altronate. Reaction R02555. No gene is listed for this step.
3) D-Altronate <=> 2-Dehydro-3-deoxy-D-gluconate. D-Altronate <=> 2-Dehydro-3-deoxy-D-gluconate + H2O (R01540, EC 4.2.1.7). Catalysed by altronate hydrolase: AM2010_2541.
4) 2-Dehydro-3-deoxy-D-gluconate <=> 2-Dehydro-3-deoxy-6-phospho-D-gluconate. Reaction R01541 (AM2010_1732, AM2010_2531), as in step 4 of module M00061.
5) 2-Dehydro-3-deoxy-6-phospho-D-gluconate <=> Pyruvate + D-Glyceraldehyde 3-phosphate. Reaction R05605 (AM2010_256), as in step 4 of module M00008.

Adenine ribonucleotide degradation, AMP => Urate (module M00958, partly present):
1) AMP <=> IMP. Reaction R00181. No gene is listed for this step.
2) IMP <=> Inosine. IMP + H2O <=> Inosine + Orthophosphate (R01126, EC 3.1.3.5). Catalysed by 5'-nucleotidase: AM2010_2496; 5'/3'-nucleotidase: AM2010_272.
3) From the substrate of step 1: AMP <=> Adenosine. AMP + H2O <=> Adenosine + Orthophosphate (R00183, EC 3.1.3.5). Catalysed by 5'-nucleotidase: AM2010_2496; 5'/3'-nucleotidase: AM2010_272.
4) Adenosine <=> Inosine. Adenosine + H2O <=> Inosine + Ammonia (R01560, EC 3.5.4.4). Catalysed by purine-nucleoside/S-methyl-5'-thioadenosine phosphorylase / adenosine deaminase: AM2010_2128.
5) Inosine <=> Hypoxanthine. Inosine + Orthophosphate <=> Hypoxanthine + alpha-D-Ribose 1-phosphate (R01863, EC 2.4.2.1). Catalysed by purine-nucleoside/S-methyl-5'-thioadenosine phosphorylase / adenosine deaminase: AM2010_2128.
6) Hypoxanthine <=> Xanthine. Reaction R01768 or R01769. No gene is listed for this step.
7) Xanthine <=> Urate. Reaction R02103 or R02107. No gene is listed for this step.

Methionine degradation (module M00035, partly present):
1) L-Methionine <=> S-Adenosyl-L-methionine. Orthophosphate + Diphosphate + S-Adenosyl-L-methionine <=> ATP + L-Methionine + H2O (R00177, EC 2.5.1.6). Catalysed by S-adenosylmethionine synthetase: AM2010_2003.
2) S-Adenosyl-L-methionine <=> S-Adenosyl-L-homocysteine. S-Adenosyl-L-methionine + DNA cytosine <=> S-Adenosyl-L-homocysteine + 5-Methylcytosine in DNA (R04858, EC 2.1.1.37). Catalysed by DNA (cytosine-5)-methyltransferase 1: AM2010_1420.
3) S-Adenosyl-L-homocysteine <=> L-Homocysteine. S-Adenosyl-L-homocysteine + H2O <=> Adenosine + L-Homocysteine (R00192, EC 3.13.2.1). Catalysed by adenosylhomocysteinase: AM2010_1081.
4) L-Serine + L-Homocysteine <=> L-Cystathionine. Reaction R01290. No gene is listed for this step.

C1-unit interconversion, prokaryotes (module M00140, partly present):
1) Tetrahydrofolate <=> 5,10-Methylenetetrahydrofolate. 5,10-Methylenetetrahydrofolate + Glycine + H2O <=> Tetrahydrofolate + L-Serine (R00945, EC 2.1.2.1). Catalysed by glycine hydroxymethyltransferase: AM2010_827.
2) 5,10-Methylenetetrahydrofolate <=> 5,10-Methenyltetrahydrofolate. 5,10-Methylenetetrahydrofolate + NADP+ <=> 5,10-Methenyltetrahydrofolate + NADPH (R01220, EC 1.5.1.5). Catalysed by methylenetetrahydrofolate dehydrogenase (NADP+) / methenyltetrahydrofolate cyclohydrolase: AM2010_2441.
3) 5,10-Methenyltetrahydrofolate <=> 10-Formyltetrahydrofolate. 5,10-Methenyltetrahydrofolate + H2O <=> 10-Formyltetrahydrofolate + H+ (R01655, EC 3.5.4.9). Catalysed by methylenetetrahydrofolate dehydrogenase (NADP+) / methenyltetrahydrofolate cyclohydrolase: AM2010_2441.
4) 10-Formyltetrahydrofolate <=> Tetrahydrofolate. Reaction R00943. No gene is listed for this step.

Pantothenate biosynthesis, valine/L-aspartate => pantothenate (module M00119, partly present):
1) L-Valine <=> 3-Methyl-2-oxobutanoic acid. Reaction R01214 (AM2010_479), as in step 5 of module M00019.
2) 3-Methyl-2-oxobutanoic acid <=> 2-Dehydropantoate. 5,10-Methylenetetrahydrofolate + 3-Methyl-2-oxobutanoic acid + H2O <=> Tetrahydrofolate + 2-Dehydropantoate (R01226, EC 2.1.2.11). Catalysed by 3-methyl-2-oxobutanoate hydroxymethyltransferase: AM2010_1028.
3) 2-Dehydropantoate <=> (R)-Pantoate. Reaction R02472. No gene is listed for this step.
4) New starting compound: L-Aspartate <=> beta-Alanine. Reaction R00489. No gene is listed for this step.
5) (R)-Pantoate + beta-Alanine <=> Pantothenate. ATP + (R)-Pantoate + beta-Alanine <=> AMP + Diphosphate + Pantothenate (R02473, EC 6.3.2.1). Catalysed by pantoate--beta-alanine ligase: AM2010_2112.

C4-dicarboxylic acid cycle, phosphoenolpyruvate carboxykinase type (module M00170, partly present):
1) Phosphoenolpyruvate <=> Oxaloacetate. Orthophosphate + Oxaloacetate <=> H2O + Phosphoenolpyruvate + CO2 (R00345, EC 4.1.1.31). Catalysed by phosphoenolpyruvate carboxylase: AM2010_260.
2) Oxaloacetate <=> L-Aspartate. L-Aspartate + 2-Oxoglutarate <=> Oxaloacetate + L-Glutamate (R00355, EC 2.6.1.1). Catalysed by aspartate aminotransferase: AM2010_2431.
3) L-Aspartate <=> Oxaloacetate. Reaction R00355 (AM2010_2431), as in step 2 of module M00170.
4) Oxaloacetate <=> Phosphoenolpyruvate. Reaction R00341 (AM2010_1218), as in step 1 of module M00003.

Isoleucine biosynthesis, pyruvate => 2-oxobutanoate (module M00535, partly present):
1) Pyruvate <=> (R)-2-Methylmalate. Reaction R07399. No gene is listed for this step.
2) (R)-2-Methylmalate <=> 2-Methylmaleate. (R)-2-Methylmalate <=> 2-Methylmaleate + H2O (R03896, EC 4.2.1.35). Catalysed by 3-isopropylmalate/(R)-2-methylmalate dehydratase large subunit: AM2010_1585; 3-isopropylmalate/(R)-2-methylmalate dehydratase small subunit: AM2010_1588.
3) 2-Methylmaleate <=> D-erythro-3-Methylmalate. 2-Methylmaleate + H2O <=> D-erythro-3-Methylmalate (R03898, EC 4.2.1.35). Catalysed by 3-isopropylmalate/(R)-2-methylmalate dehydratase large subunit: AM2010_1585; 3-isopropylmalate/(R)-2-methylmalate dehydratase small subunit: AM2010_1588.
4) D-erythro-3-Methylmalate <=> 2-Oxobutanoate. 2-Oxobutanoate + CO2 + NADH + H+ <=> D-erythro-3-Methylmalate + NAD+ (R00994, EC 1.1.1.85). Catalysed by 3-isopropylmalate dehydrogenase: AM2010_485.

Arginine succinyltransferase pathway, arginine => glutamate (module M00879, partly present):
1) L-Arginine <=> N2-Succinyl-L-arginine. Succinyl-CoA + L-Arginine <=> CoA + N2-Succinyl-L-arginine (R00832, EC 2.3.1.109). Catalysed by arginine N-succinyltransferase: AM2010_1765.
2) N2-Succinyl-L-arginine <=> N2-Succinyl-L-ornithine. N2-Succinyl-L-arginine + 2 H2O <=> N2-Succinyl-L-ornithine + CO2 + 2 Ammonia (R04189, EC 3.5.3.23). Catalysed by succinylarginine dihydrolase: AM2010_1766.
3) N2-Succinyl-L-ornithine <=> N-Succinyl-L-glutamate 5-semialdehyde. Reaction R04217. No gene is listed for this step.
4) N-Succinyl-L-glutamate 5-semialdehyde <=> N-Succinyl-L-glutamate. N-Succinyl-L-glutamate 5-semialdehyde + NAD+ + H2O <=> N-Succinyl-L-glutamate + NADH + H+ (R05049, EC 1.2.1.71). Catalysed by succinylglutamic semialdehyde dehydrogenase: AM2010_599.
5) N-Succinyl-L-glutamate <=> L-Glutamate. Reaction R00411. No gene is listed for this step.

Thiamine biosynthesis, archaea, AIR (+ NAD+) => TMP/TPP (module M00896, partly present):
1) Glycine + NAD+ <=> ADP-5-ethyl-4-methylthiazole-2-carboxylate. Reaction R12026. No gene is listed for this step.
2) ADP-5-ethyl-4-methylthiazole-2-carboxylate <=> 2-(2-Carboxy-4-methylthiazol-5-yl)ethyl phosphate. Reaction R10711. No gene is listed for this step.
3) New starting compound: Aminoimidazole ribotide <=> 4-Amino-2-methyl-5-(phosphooxymethyl)pyrimidine. Aminoimidazole ribotide + S-Adenosyl-L-methionine <=> 4-Amino-2-methyl-5-(phosphooxymethyl)pyrimidine + 5'-Deoxyadenosine + L-Methionine + Formate + CO (R03472, EC 4.1.99.17). Catalysed by phosphomethylpyrimidine synthase: AM2010_165.
4) 4-Amino-2-methyl-5-(phosphooxymethyl)pyrimidine <=> 4-Amino-5-hydroxymethyl-2-methylpyrimidine diphosphate. Reaction R04509. No gene is listed for this step.
5) 4-Amino-5-hydroxymethyl-2-methylpyrimidine diphosphate + 2-(2-Carboxy-4-methylthiazol-5-yl)ethyl phosphate <=> Thiamin monophosphate. 4-Amino-5-hydroxymethyl-2-methylpyrimidine diphosphate + 2-(2-Carboxy-4-methylthiazol-5-yl)ethyl phosphate <=> Thiamin monophosphate + Diphosphate + CO2 (R10712, EC 2.5.1.3). Catalysed by thiamine-phosphate pyrophosphorylase: AM2010_1046.
6) Thiamin monophosphate <=> Thiamin diphosphate. ATP + Thiamin monophosphate <=> ADP + Thiamin diphosphate (R00617, EC 2.7.4.16). Catalysed by thiamine-monophosphate kinase: AM2010_1114.

Phenylalanine biosynthesis, chorismate => phenylpyruvate => phenylalanine (module M00024, partly present):
1) Chorismate <=> Prephenate. Reaction R01715. No gene is listed for this step.
2) Prephenate <=> Phenylpyruvate. Prephenate <=> Phenylpyruvate + H2O + CO2 (R01373, EC 4.2.1.51). Catalysed by prephenate dehydratase: AM2010_17.
3) Phenylpyruvate <=> L-Phenylalanine. L-Phenylalanine + 2-Oxoglutarate <=> Phenylpyruvate + L-Glutamate (R00694, EC 2.6.1.1, 2.6.1.57, 2.6.1.9). Catalysed by aspartate aminotransferase: AM2010_2431; histidinol-phosphate aminotransferase: AM2010_2592; aromatic-amino-acid transaminase: AM2010_1845.

C10-C20 isoprenoid biosynthesis, bacteria (module M00364, partly present):
1) Dimethylallyl diphosphate + Isopentenyl diphosphate <=> Geranyl diphosphate. Dimethylallyl diphosphate + Isopentenyl diphosphate <=> Diphosphate + Geranyl diphosphate (R01658, EC 2.5.1.1). Catalysed by farnesyl diphosphate synthase: AM2010_812.
2) Geranyl diphosphate + Isopentenyl diphosphate <=> trans,trans-Farnesyl diphosphate. Geranyl diphosphate + Isopentenyl diphosphate <=> Diphosphate + trans,trans-Farnesyl diphosphate (R02003, EC 2.5.1.10). Catalysed by farnesyl diphosphate synthase: AM2010_812.
3) trans,trans-Farnesyl diphosphate + Isopentenyl diphosphate <=> Geranylgeranyl diphosphate. Reaction R02061. No gene is listed for this step.

Tyrosine biosynthesis, chorismate => arogenate => tyrosine (module M00040, partly present):
1) Chorismate <=> Prephenate. Reaction R01715. No gene is listed for this step.
2) Prephenate <=> L-Arogenate. Oxaloacetate + L-Arogenate <=> L-Aspartate + Prephenate (R01731, EC 2.6.1.57). Catalysed by aromatic-amino-acid transaminase: AM2010_1845.
3) L-Arogenate <=> L-Tyrosine. L-Arogenate + NAD+ <=> L-Tyrosine + CO2 + NADH + H+ (R00732, EC 1.3.1.43). Catalysed by cyclohexadieny/prephenate dehydrogenase: AM2010_2593.

Guanine ribonucleotide degradation, GMP => Urate (module M00959, partly present):
1) GMP <=> Guanosine. GMP + H2O <=> Guanosine + Orthophosphate (R01227, EC 3.1.3.5). Catalysed by 5'-nucleotidase: AM2010_2496; 5'/3'-nucleotidase: AM2010_272.
2) Guanosine <=> Guanine. Guanosine + Orthophosphate <=> Guanine + alpha-D-Ribose 1-phosphate (R02147, EC 2.4.2.1). Catalysed by purine-nucleoside/S-methyl-5'-thioadenosine phosphorylase / adenosine deaminase: AM2010_2128.
3) Guanine <=> Xanthine. Reaction R01676. No gene is listed for this step.
4) Xanthine <=> Urate. Reaction R02103 or R02107. No gene is listed for this step.

Lutein biosynthesis, plants, lycopene => lutein (module M01040, partly present):
1) Lycopene <=> delta-Carotene. Reaction R06963. No gene is listed for this step.
2) delta-Carotene <=> alpha-Carotene (R06962, EC 5.5.1.19). Catalysed by lycopene beta-cyclase: AM2010_159.
3) alpha-Carotene <=> Zeinoxanthin. alpha-Carotene + 2 Reduced ferredoxin + H+ + Oxygen <=> Zeinoxanthin + 2 Oxidized ferredoxin + H2O (R07530, EC 1.14.15.24). Catalysed by beta-carotene 3-hydroxylase: AM2010_1583.
4) Zeinoxanthin <=> Lutein. Reaction R07531. No gene is listed for this step.
